One subsystem of Model Exported from COBRA Toolbox (emilpaulitz/PCM), a genome-scale metabolic model of Arabidopsis thaliana: 20 reactions and 10 genes.

reaction | equation | compartment | EC | gene rule | PMID
geranylgeranyl pyrophosphate synthetase d0 | [PR0101] Isopentenyl_diphosphate + [PR010301] trans_trans-Farnesyl_diphosphate + 11.6275 prot_Q76FS5 => Diphosphate, Pyrophosphate + Geranylgeranyl_diphosphate | chloroplast | 2.5.1.29 | SPS2 [At1g17050] | -
geranylgeranyl_pyrophosphate_synthetase_d0 (reversible) | Diphosphate, Pyrophosphate + Geranylgeranyl_diphosphate + 11.6275 prot_Q76FS5 => [PR0101] Isopentenyl_diphosphate + [PR010301] trans_trans-Farnesyl_diphosphate | chloroplast | 2.5.1.29 | SPS2 [At1g17050] | -
geranylgeranyl pyrophosphate synthetase d0 | [PR0101] Isopentenyl_diphosphate + [PR010301] trans_trans-Farnesyl_diphosphate + 0.888611 prot_Q39108 => Diphosphate, Pyrophosphate + Geranylgeranyl_diphosphate | chloroplast | 2.5.1.29 | GGR [At4g38460] | -
geranylgeranyl_pyrophosphate_synthetase_d0 (reversible) | Diphosphate, Pyrophosphate + Geranylgeranyl_diphosphate + 8.88611 prot_Q39108 => [PR0101] Isopentenyl_diphosphate + [PR010301] trans_trans-Farnesyl_diphosphate | chloroplast | 2.5.1.29 | GGR [At4g38460] | -
geranylgeranyl pyrophosphate synthetase d0 | [PR0101] Isopentenyl_diphosphate + [PR010301] trans_trans-Farnesyl_diphosphate + 11.2293 prot_Q8S948 => Diphosphate, Pyrophosphate + Geranylgeranyl_diphosphate | chloroplast | 2.5.1.29 | SPS1 [At1g78510] | -
geranylgeranyl_pyrophosphate_synthetase_d0 (reversible) | Diphosphate, Pyrophosphate + Geranylgeranyl_diphosphate + 11.2293 prot_Q8S948 => [PR0101] Isopentenyl_diphosphate + [PR010301] trans_trans-Farnesyl_diphosphate | chloroplast | 2.5.1.29 | SPS1 [At1g78510] | -
geranylgeranyl pyrophosphate synthetase d0 | [PR0101] Isopentenyl_diphosphate + [PR010301] trans_trans-Farnesyl_diphosphate + 9.44192 prot_Q9ZU77 => Diphosphate, Pyrophosphate + Geranylgeranyl_diphosphate | chloroplast | 2.5.1.29 | AT2G18620 [At2g18620] | -
geranylgeranyl_pyrophosphate_synthetase_d0 (reversible) | Diphosphate, Pyrophosphate + Geranylgeranyl_diphosphate + 9.44192 prot_Q9ZU77 => [PR0101] Isopentenyl_diphosphate + [PR010301] trans_trans-Farnesyl_diphosphate | chloroplast | 2.5.1.29 | AT2G18620 [At2g18620] | -
geranylgeranyl pyrophosphate synthetase d0 | [PR0101] Isopentenyl_diphosphate + [PR010301] trans_trans-Farnesyl_diphosphate + 9.82222 prot_Q9LRR0 => Diphosphate, Pyrophosphate + Geranylgeranyl_diphosphate | chloroplast | 2.5.1.29 | AT3G14510 [At3g14510] | -
geranylgeranyl_pyrophosphate_synthetase_d0 (reversible) | Diphosphate, Pyrophosphate + Geranylgeranyl_diphosphate + 9.82222 prot_Q9LRR0 => [PR0101] Isopentenyl_diphosphate + [PR010301] trans_trans-Farnesyl_diphosphate | chloroplast | 2.5.1.29 | AT3G14510 [At3g14510] | -
geranylgeranyl pyrophosphate synthetase d0 | [PR0101] Isopentenyl_diphosphate + [PR010301] trans_trans-Farnesyl_diphosphate + 9.76591 prot_Q9LUE1 => Diphosphate, Pyrophosphate + Geranylgeranyl_diphosphate | chloroplast | 2.5.1.29 | AT3G14530 [At3g14530] | -
geranylgeranyl_pyrophosphate_synthetase_d0 (reversible) | Diphosphate, Pyrophosphate + Geranylgeranyl_diphosphate + 9.76591 prot_Q9LUE1 => [PR0101] Isopentenyl_diphosphate + [PR010301] trans_trans-Farnesyl_diphosphate | chloroplast | 2.5.1.29 | AT3G14530 [At3g14530] | -
geranylgeranyl pyrophosphate synthetase d0 | [PR0101] Isopentenyl_diphosphate + [PR010301] trans_trans-Farnesyl_diphosphate + 9.80909 prot_Q9LUD9 => Diphosphate, Pyrophosphate + Geranylgeranyl_diphosphate | chloroplast | 2.5.1.29 | GGPS3 [At3g14550] | -
geranylgeranyl_pyrophosphate_synthetase_d0 (reversible) | Diphosphate, Pyrophosphate + Geranylgeranyl_diphosphate + 9.80909 prot_Q9LUD9 => [PR0101] Isopentenyl_diphosphate + [PR010301] trans_trans-Farnesyl_diphosphate | chloroplast | 2.5.1.29 | GGPS3 [At3g14550] | -
geranylgeranyl pyrophosphate synthetase d0 | [PR0101] Isopentenyl_diphosphate + [PR010301] trans_trans-Farnesyl_diphosphate + 9.72273 prot_Q9LIA0 => Diphosphate, Pyrophosphate + Geranylgeranyl_diphosphate | chloroplast | 2.5.1.29 | AT3G29430 [At3g29430] | -
geranylgeranyl_pyrophosphate_synthetase_d0 (reversible) | Diphosphate, Pyrophosphate + Geranylgeranyl_diphosphate + 9.72273 prot_Q9LIA0 => [PR0101] Isopentenyl_diphosphate + [PR010301] trans_trans-Farnesyl_diphosphate | chloroplast | 2.5.1.29 | AT3G29430 [At3g29430] | -
geranylgeranyl pyrophosphate synthetase d0 | [PR0101] Isopentenyl_diphosphate + [PR010301] trans_trans-Farnesyl_diphosphate + 9.83232 prot_Q9LHR4 => Diphosphate, Pyrophosphate + Geranylgeranyl_diphosphate | chloroplast | 2.5.1.29 | AT3G32040 [At3g32040] | -
geranylgeranyl_pyrophosphate_synthetase_d0 (reversible) | Diphosphate, Pyrophosphate + Geranylgeranyl_diphosphate + 9.83232 prot_Q9LHR4 => [PR0101] Isopentenyl_diphosphate + [PR010301] trans_trans-Farnesyl_diphosphate | chloroplast | 2.5.1.29 | AT3G32040 [At3g32040] | -
geranylgeranyl pyrophosphate synthetase d0 | [PR0101] Isopentenyl_diphosphate + [PR010301] trans_trans-Farnesyl_diphosphate + 10.1449 prot_P34802 => Diphosphate, Pyrophosphate + Geranylgeranyl_diphosphate | chloroplast | 2.5.1.29 | GGPS1 [At4g36810] | -
geranylgeranyl_pyrophosphate_synthetase_d0 (reversible) | Diphosphate, Pyrophosphate + Geranylgeranyl_diphosphate + 10.1449 prot_P34802 => [PR0101] Isopentenyl_diphosphate + [PR010301] trans_trans-Farnesyl_diphosphate | chloroplast | 2.5.1.29 | GGPS1 [At4g36810] | -

Genes: SPS2, GGR, SPS1, AT2G18620, AT3G14510, AT3G14530, GGPS3, AT3G29430, AT3G32040, GGPS1

Subsystem: MetaCyc:geranylgeranyl diphosphate biosynthesis